One subsystem of AGORA2 Salmonella enterica subsp enterica serovar Paratyphi A str GXS2268, a genome-scale metabolic model of Salmonella enterica subsp enterica serovar Paratyphi A str GXS2268, version 2.01: 6 reactions and 7 genes.

- H+ + Oxaloacetate -> CO2 + Pyruvate in the cytosol. Oxaloacetate Decarboxylase (EC 1.1.1.38, 1.1.1.40, 4.1.1.-, 4.1.1.3), encoded by GXSPA_RS0106260 or GXSPA_RS0106255. KEGG R00219; MetaNetX MNXR102097.
- ATP + H+ + Propionate -> Propinol adenylate + Diphosphate in the cytosol. Propanoate:CoA ligase (AMP-forming) irreversible, encoded by GXSPA_RS25220.
- Propinol adenylate + CoA <-> AMP + H+ + Propanoyl-CoA in the cytosol. Propinol Adenylate:Coa Ligase (AMP-Forming) Ec:6.2.1.17 Ec:6.2.1.1, encoded by GXSPA_RS25220. MetaNetX MNXR5630.
- ATP + D-glycerate -> 3-Phospho-D-glycerate + ADP + H+ in the cytosol. ATP:(R)-Glycerate 3-Phosphotransferase Ec:2.7.1.31, encoded by GXSPA_RS16675 or GXSPA_RS08585 or GXSPA_RS19585. MetaNetX MNXR2756.
- Isocitrate + NADP+ <-> oxalatosuccinate(3-) + H+ + NADPH in the cytosol. Isocitrate:NADP+ Oxidoreductase (Decarboxylating) Ec:1.1.1.42, encoded by GXSPA_RS14050. KEGG R01899; MetaNetX MNXR105340.
- oxalatosuccinate(3-) + H+ -> 2-Oxoglutarate + CO2 in the cytosol. Oxalosuccinate:NADP+ Oxidoreductase (Decarboxylating) Ec:1.1.1.42, encoded by GXSPA_RS14050. KEGG R00268; MetaNetX MNXR105305.

Subsystem: Unassigned